AGORA2 Desulfovibrio desulfuricans subsp desulfuricans str ATCC 27774: Tryptophan metabolism
Organism: Desulfovibrio desulfuricans subsp desulfuricans str ATCC 27774
13 reactions and 17 genes.

reaction | equation | compartment | EC | gene rule | PMID
ACSOMT: S-Adenosyl-L-Methionine:N-Acetylserotonin O-Methyltransferase | 5-Hydroxyindoleacetate + S-Adenosyl-L-methionine -> 5-Methoxyindoleacetate + S-Adenosyl-L-homocysteine + H+ | cytosol | 2.1.1.4 | WP_012623754.1 | -
ACSRTNMT: S-Adenosyl-L-Homocysteine:N-Acetylserotonin O-Methyltransferase | N-acetylserotonin + S-Adenosyl-L-methionine -> S-Adenosyl-L-homocysteine + H+ + melatonin | cytosol | 2.1.1.4 | WP_012623754.1 | -
ANS: anthranilate synthase | chorismate + L-glutamine -> anthranilate + L-glutamate + H+ + Pyruvate | cytosol | 4.1.3.27 | 525146.4.1843_2_5.peg or 525146.4.1844_1.peg | -
ANPRT: anthranilate phosphoribosyltransferase | anthranilate + 5-Phospho-alpha-D-ribose 1-diphosphate -> Diphosphate + N-(5-Phospho-D-ribosyl)anthranilate | cytosol | 2.4.2.18 | 525146.4.1843_2_5.peg | -
PRAI: phosphoribosylanthranilate isomerase | N-(5-Phospho-D-ribosyl)anthranilate <-> 1-(2-Carboxyphenylamino)-1-deoxy-D-ribulose 5-phosphate | cytosol | 5.3.1.24 | 525146.4.1841_6.peg | -
IGPS: indole-3-glycerol-phosphate synthase | 1-(2-Carboxyphenylamino)-1-deoxy-D-ribulose 5-phosphate + H+ -> C-(3-Indolyl)-glycerol 3-phosphate + CO2 + H2O | cytosol | 4.1.1.48 | 525146.4.1842_9.peg | -
TRPS1: tryptophan synthase (indoleglycerol phosphate) | C-(3-Indolyl)-glycerol 3-phosphate + L-serine -> Glyceraldehyde 3-phosphate + H2O + L-tryptophan | cytosol | 4.2.1.20 | 525146.4.1839_10.peg or 525146.4.1840_11.peg or 525146.4.683_12.peg | -
TRPS3r: (1S,2R)-1-C-(indol-3-yl)glycerol 3-phosphate | C-(3-Indolyl)-glycerol 3-phosphate <-> Glyceraldehyde 3-phosphate + Indole | cytosol | 4.2.1.20 | (DDES_RS08310 and DDES_RS08315) or DDES_RS01505 | -
TRPS2: tryptophan synthase (indole) | Indole + L-serine -> H2O + L-tryptophan | cytosol | 4.2.1.122, 4.2.1.20 | (DDES_RS08310 and DDES_RS08315) or DDES_RS01505 | -
ANS2: anthranilate synthase 2 | chorismate + Ammonium -> anthranilate + H2O + H+ + Pyruvate | cytosol | 4.1.3.27 | DDES_RS08330 and DDES_RS08335 | -
FEDHPNTOR: 5-(2-Formylethyl)-4,6-dihydroxypicolinate: NADP+ Oxidoreductase | 5-(beta-Formylethyl)-4,6-dihydroxypicolinate + H2O + NADP+ <-> 5-(beta-Carboxyethyl)-4,6-dihydroxypicolinate + 2 H+ + NADPH | cytosol | - | WP_015939275.1 or DDES_RS11935 | -
FEDHPOR: 5-(2-Formylethyl)-4,6-dihydroxypicolinate: NAD+ Oxidoreductase | 5-(beta-Formylethyl)-4,6-dihydroxypicolinate + H2O + NAD+ <-> 5-(beta-Carboxyethyl)-4,6-dihydroxypicolinate + 2 H+ + NADH | cytosol | - | WP_015939275.1 or DDES_RS11935 | -
HMR_4227: Catalase | 2 3-hydroxyanthranilate + 4 O2 -> Cinnavalininate + 2 Hydrogen peroxide + 4 H+ + 2 superoxide | cytosol | 1.11.1.6 | WP_012625120.1 or DDES_RS07835 | -

Genes: WP_012623754.1, 525146.4.1843_2_5.peg, 525146.4.1844_1.peg, DDES_RS08330, DDES_RS08335, WP_015939275.1, DDES_RS11935, WP_012625120.1, DDES_RS07835, 525146.4.1842_9.peg, 525146.4.1841_6.peg, 525146.4.1839_10.peg, 525146.4.1840_11.peg, 525146.4.683_12.peg, DDES_RS08310, DDES_RS08315, DDES_RS01505